GCA_006742065.1 (dienerlab/2026_strain_course): acyl-[acyl-carrier protein] thioesterase pathway
Organism: an organism or community that the file does not name
6 reactions and 3 genes.

- H2O + Dodecanoyl-ACP -> H+ + ACP + ddca in the cytosol. Dodecanoyl-[acyl-carrier-protein] hydrolase (EC 3.1.2.21), encoded by AP019716_1_2796 or AP019716_1_314 or AP019716_1_3256.
- H2O + Decanoyl-ACP -> H+ + ACP + Decanoate in the cytosol. fatty-acyl-ACP hydrolase (EC 3.1.2.14), no gene assigned.
- H2O + Myristoyl-ACP -> H+ + ACP + Myristic acid in the cytosol. fatty-acyl-ACP hydrolase (EC 3.1.2.14), no gene assigned.
- H2O + Octanoyl-ACP -> H+ + ACP + octanoate in the cytosol. fatty-acyl-ACP hydrolase (EC 3.1.2.14), no gene assigned.
- H2O + Octadecanoyl-ACP -> H+ + ACP + ocdca in the cytosol. fatty-acyl-ACP hydrolase (EC 3.1.2.14), no gene assigned.
- H2O + Stearoyl-[acyl-carrier protein] -> H+ + ACP + ocdca in the cytosol. RXN-9548 (EC 3.1.2.14), no gene assigned.

Genes: AP019716_1_2796, AP019716_1_314, AP019716_1_3256